Pathway: Metabolic pathways - Porphyrobacter sp. LM 6 (part 4 of 7)
KEGG pathway porl01100
Organism: Porphyrobacter sp. LM 6 (Prokaryotes > Bacteria > Alphaproteobacteria > Porphyrobacter)
Genes are placed on KEGG's reference pathway by orthology. The organism may not use every step.

C5 isoprenoid biosynthesis, non-mevalonate pathway (module M00096, partly present):
Step 7: 1-Hydroxy-2-methyl-2-butenyl 4-diphosphate <=> Isopentenyl diphosphate. 1-Hydroxy-2-methyl-2-butenyl 4-diphosphate + 2 Reduced ferredoxin + 2 H+ <=> Isopentenyl diphosphate + 2 Oxidized ferredoxin + H2O (R05884, EC 1.17.7.4). Catalysed by 4-hydroxy-3-methylbut-2-en-1-yl diphosphate reductase: BG023_111242.
Step 8: Isopentenyl diphosphate <=> Dimethylallyl diphosphate. Reaction R01123. No gene is listed for this step.

Pimeloyl-ACP biosynthesis, BioC-BioH pathway, malonyl-ACP => pimeloyl-ACP (module M00572, partly present):
Step 1: Malonyl-[acyl-carrier protein] <=> Malonyl-[acp] methyl ester. Reaction R09543. No gene is listed for this step.
Step 2: Malonyl-[acp] methyl ester <=> 3-Ketoglutaryl-[acp] methyl ester. Malonyl-[acp] methyl ester + Malonyl-[acyl-carrier protein] <=> 3-Ketoglutaryl-[acp] methyl ester + CO2 + Acyl-carrier protein (R10115, EC 2.3.1.179). Catalysed by 3-oxoacyl-[acyl-carrier-protein] synthase II: BG023_111624.
Step 3: 3-Ketoglutaryl-[acp] methyl ester <=> 3-Hydroxyglutaryl-[acp] methyl ester. 3-Ketoglutaryl-[acp] methyl ester + NADPH + H+ <=> 3-Hydroxyglutaryl-[acp] methyl ester + NADP+ (R10116, EC 1.1.1.100). Catalysed by 3-oxoacyl-[acyl-carrier protein] reductase: BG023_111340, BG023_112117, BG023_112141, BG023_112155, BG023_112655, BG023_11864.
Step 4: 3-Hydroxyglutaryl-[acp] methyl ester <=> Enoylglutaryl-[acp] methyl ester. 3-Hydroxyglutaryl-[acp] methyl ester <=> Enoylglutaryl-[acp] methyl ester + H2O (R10117, EC 4.2.1.59). Catalysed by 3-hydroxyacyl-[acyl-carrier-protein] dehydratase: BG023_111592.
Step 5: Enoylglutaryl-[acp] methyl ester <=> Glutaryl-[acp] methyl ester. Enoylglutaryl-[acp] methyl ester + NADPH + H+ <=> Glutaryl-[acp] methyl ester + NADP+ (R10118, EC 1.3.1.10). Catalysed by enoyl-[acyl-carrier protein] reductase I: BG023_11497.
Step 6: Glutaryl-[acp] methyl ester <=> 3-Ketopimeloyl-[acp] methyl ester. Glutaryl-[acp] methyl ester + Malonyl-[acyl-carrier protein] <=> 3-Ketopimeloyl-[acp] methyl ester + CO2 + Acyl-carrier protein (R10119, EC 2.3.1.179). Catalysed by 3-oxoacyl-[acyl-carrier-protein] synthase II: BG023_111624.
Step 7: 3-Ketopimeloyl-[acp] methyl ester <=> 3-Hydroxypimeloyl-[acp] methyl ester. 3-Ketopimeloyl-[acp] methyl ester + NADPH + H+ <=> 3-Hydroxypimeloyl-[acp] methyl ester + NADP+ (R10120, EC 1.1.1.100). Catalysed by 3-oxoacyl-[acyl-carrier protein] reductase: BG023_111340, BG023_112117, BG023_112141, BG023_112155, BG023_112655, BG023_11864.
Step 8: 3-Hydroxypimeloyl-[acp] methyl ester <=> Enoylpimeloyl-[acp] methyl ester. 3-Hydroxypimeloyl-[acp] methyl ester <=> Enoylpimeloyl-[acp] methyl ester + H2O (R10121, EC 4.2.1.59). Catalysed by 3-hydroxyacyl-[acyl-carrier-protein] dehydratase: BG023_111592.
Step 9: Enoylpimeloyl-[acp] methyl ester <=> Pimeloyl-[acyl-carrier protein] methyl ester. Enoylpimeloyl-[acp] methyl ester + NADPH + H+ <=> Pimeloyl-[acyl-carrier protein] methyl ester + NADP+ (R10122, EC 1.3.1.10). Catalysed by enoyl-[acyl-carrier protein] reductase I: BG023_11497.
Step 10: Pimeloyl-[acyl-carrier protein] methyl ester <=> Pimeloyl-[acyl-carrier protein]. Reaction R09725. No gene is listed for this step.

Ethylmalonyl pathway (module M00373, partly present):
Step 1: Acetyl-CoA <=> Acetoacetyl-CoA. Reaction R00238 (BG023_112037, BG023_11576, BG023_11589, BG023_11766, BG023_11767, BG023_111225), as in step 28 of module M00087.
Step 2: Acetoacetyl-CoA <=> (R)-3-Hydroxybutanoyl-CoA. (R)-3-Hydroxybutanoyl-CoA + NADP+ <=> Acetoacetyl-CoA + NADPH + H+ (R01977, EC 1.1.1.36). Catalysed by acetoacetyl-CoA reductase: BG023_11555.
Step 3: (R)-3-Hydroxybutanoyl-CoA <=> Crotonoyl-CoA. Reaction R03027. No gene is listed for this step.
Step 4: Crotonoyl-CoA <=> (2S)-Ethylmalonyl-CoA. Reaction R09291. No gene is listed for this step.
Step 5: (2S)-Ethylmalonyl-CoA <=> (2R)-Ethylmalonyl-CoA (R09979, EC 5.1.99.1). Catalysed by methylmalonyl-CoA/ethylmalonyl-CoA epimerase: BG023_111697.
Step 6: (2R)-Ethylmalonyl-CoA <=> (2S)-Methylsuccinyl-CoA. Reaction R09292. No gene is listed for this step.
Step 7: (2S)-Methylsuccinyl-CoA <=> 2-Methylfumaryl-CoA. (2S)-Methylsuccinyl-CoA + Electron-transferring flavoprotein <=> 2-Methylfumaryl-CoA + Reduced electron-transferring flavoprotein (R09293, EC 1.3.8.12). Catalysed by (2S)-methylsuccinyl-CoA dehydrogenase: BG023_111657.
Step 8: 2-Methylfumaryl-CoA <=> L-erythro-3-Methylmalyl-CoA. Reaction R05076. No gene is listed for this step.
Step 9: L-erythro-3-Methylmalyl-CoA <=> Propanoyl-CoA + Glyoxylate. Reaction R00934. No gene is listed for this step.
Step 10: Glyoxylate <=> L-Malyl-CoA. Reaction R00473. No gene is listed for this step.
Step 11: L-Malyl-CoA <=> (S)-Malate. Reaction R10612. No gene is listed for this step.
Step 12: From the product of step 9: Propanoyl-CoA <=> (S)-Methylmalonyl-CoA. Reaction R01859 (BG023_111703, BG023_111695), as in step 1 of module M00741.
Step 13: (S)-Methylmalonyl-CoA <=> (R)-Methylmalonyl-CoA. Reaction R02765 (BG023_111697), as in step 2 of module M00741.
Step 14: (R)-Methylmalonyl-CoA <=> Succinyl-CoA. Reaction R00833 (BG023_111699), as in step 3 of module M00741.

PreQ1 biosynthesis, GTP => 7-Aminomethyl-7-deazaguanine (module M00988, partly present):
Step 1: GTP <=> Formamidopyrimidine nucleoside triphosphate. Reaction R00428 (BG023_111720), as in step 1 of module M00126.
Step 2: Formamidopyrimidine nucleoside triphosphate <=> 2,5-Diaminopyrimidine nucleoside triphosphate. Reaction R05046 (BG023_111720), as in step 2 of module M00126.
Step 3: 2,5-Diaminopyrimidine nucleoside triphosphate <=> 2,5-Diamino-6-(5'-triphosphoryl-3',4'-trihydroxy-2'-oxopentyl)-amino-4-oxopyrimidine. Reaction R05048 (BG023_111720), as in step 3 of module M00126.
Step 4: 2,5-Diamino-6-(5'-triphosphoryl-3',4'-trihydroxy-2'-oxopentyl)-amino-4-oxopyrimidine <=> 7,8-Dihydroneopterin 3'-triphosphate. Reaction R04639 (BG023_111720), as in step 4 of module M00126.
Step 5: 7,8-Dihydroneopterin 3'-triphosphate <=> 6-Carboxy-5,6,7,8-tetrahydropterin. Reaction R09959. No gene is listed for this step.
Step 6: 6-Carboxy-5,6,7,8-tetrahydropterin <=> 7-Carboxy-7-carbaguanine. 6-Carboxy-5,6,7,8-tetrahydropterin <=> 7-Carboxy-7-carbaguanine + Ammonia (R10002, EC 4.3.99.3). Catalysed by 7-carboxy-7-deazaguanine synthase: BG023_112743.
Step 7: 7-Carboxy-7-carbaguanine <=> 7-Cyano-7-carbaguanine. 2 ATP + Ammonia + 7-Carboxy-7-carbaguanine <=> 2 AMP + 2 Diphosphate + 7-Cyano-7-carbaguanine (R09978, EC 6.3.4.20). Catalysed by 7-cyano-7-deazaguanine synthase: BG023_11176.
Step 8: 7-Cyano-7-carbaguanine <=> 7-Aminomethyl-7-carbaguanine. 7-Aminomethyl-7-carbaguanine + 2 NADP+ <=> 7-Cyano-7-carbaguanine + 2 NADPH + 2 H+ (R07605, EC 1.7.1.13). Catalysed by 7-cyano-7-deazaguanine reductase: BG023_111316.

Ubiquinone biosynthesis, prokaryotes, chorismate (+ polyprenyl-PP) => ubiquinol (module M00117, partly present):
Step 1: Chorismate <=> 4-Hydroxybenzoate. Reaction R01302. No gene is listed for this step.
Step 2: 4-Hydroxybenzoate + all-trans-Polyprenyl diphosphate <=> 4-Hydroxy-3-polyprenylbenzoate. all-trans-Polyprenyl diphosphate + 4-Hydroxybenzoate <=> 4-Hydroxy-3-polyprenylbenzoate + Diphosphate (R05000, EC 2.5.1.39). Catalysed by 4-hydroxybenzoate polyprenyltransferase: BG023_111491.
Step 3: 4-Hydroxy-3-polyprenylbenzoate <=> 2-Polyprenylphenol. Reaction R04985. No gene is listed for this step.
Step 4: 2-Polyprenylphenol <=> 2-Polyprenyl-6-hydroxyphenol. Reaction R08768. No gene is listed for this step.
Step 5: 2-Polyprenyl-6-hydroxyphenol <=> 2-Polyprenyl-6-methoxyphenol. 2-Polyprenyl-6-hydroxyphenol + S-Adenosyl-L-methionine <=> 2-Polyprenyl-6-methoxyphenol + S-Adenosyl-L-homocysteine (R08769, EC 2.1.1.222). Catalysed by 2-polyprenyl-6-hydroxyphenyl methylase / 3-demethylubiquinone-9 3-methyltransferase: BG023_1193.
Step 6: 2-Polyprenyl-6-methoxyphenol <=> 2-Methoxy-6-all-trans-polyprenyl-1,4-benzoquinol. 2-Polyprenyl-6-methoxyphenol + Oxygen <=> 2-Methoxy-6-all-trans-polyprenyl-1,4-benzoquinol + H2O (R12658, EC 1.14.13.-). Catalysed by 2-octaprenyl-6-methoxyphenol hydroxylase: BG023_112484.
Step 7: 2-Methoxy-6-all-trans-polyprenyl-1,4-benzoquinol <=> 5-Methoxy-2-methyl-3-(all-trans-polyprenyl)benzene-1,4-diol. S-Adenosyl-L-methionine + 2-Methoxy-6-all-trans-polyprenyl-1,4-benzoquinol <=> S-Adenosyl-L-homocysteine + 5-Methoxy-2-methyl-3-(all-trans-polyprenyl)benzene-1,4-diol (R09737, EC 2.1.1.201). Catalysed by demethylmenaquinone methyltransferase / 2-methoxy-6-polyprenyl-1,4-benzoquinol methylase: BG023_112901.
Step 8: 5-Methoxy-2-methyl-3-(all-trans-polyprenyl)benzene-1,4-diol <=> 3-Demethylubiquinol. 5-Methoxy-2-methyl-3-(all-trans-polyprenyl)benzene-1,4-diol + Reduced acceptor + Oxygen <=> 3-Demethylubiquinol + Acceptor + H2O (R12067, EC 1.14.99.60). Catalysed by 3-demethoxyubiquinol 3-hydroxylase: BG023_11479.
Step 9: 3-Demethylubiquinol <=> Ubiquinol. S-Adenosyl-L-methionine + 3-Demethylubiquinol <=> S-Adenosyl-L-homocysteine + Ubiquinol (R12657, EC 2.1.1.64). Catalysed by 2-polyprenyl-6-hydroxyphenyl methylase / 3-demethylubiquinone-9 3-methyltransferase: BG023_1193.

Siroheme biosynthesis, glutamyl-tRNA => siroheme (module M00846, partly present):
Step 1: L-Glutamyl-tRNA(Glu) <=> (S)-4-Amino-5-oxopentanoate. Reaction R04109. No gene is listed for this step.
Step 2: (S)-4-Amino-5-oxopentanoate <=> 5-Aminolevulinate. Reaction R02272. No gene is listed for this step.
Step 3: 5-Aminolevulinate <=> Porphobilinogen. Reaction R00036 (BG023_11453), as in step 4 of module M00121.
Step 4: Porphobilinogen <=> Hydroxymethylbilane. Reaction R00084 (BG023_112488), as in step 5 of module M00121.
Step 5: Hydroxymethylbilane <=> Uroporphyrinogen III. Reaction R03165 (BG023_112487), as in step 6 of module M00121.
Step 6: Uroporphyrinogen III <=> Precorrin 2. 2 S-Adenosyl-L-methionine + Uroporphyrinogen III <=> 2 S-Adenosyl-L-homocysteine + Precorrin 2 (R03194, EC 2.1.1.107). Catalysed by uroporphyrin-III C-methyltransferase / precorrin-2 dehydrogenase / sirohydrochlorin ferrochelatase: BG023_111335; uroporphyrin-III C-methyltransferase: BG023_111312.
Step 7: Precorrin 2 <=> Sirohydrochlorin. Precorrin 2 + NAD+ <=> Sirohydrochlorin + NADH + H+ (R03947, EC 1.3.1.76). Catalysed by uroporphyrin-III C-methyltransferase / precorrin-2 dehydrogenase / sirohydrochlorin ferrochelatase: BG023_111335.
Step 8: Sirohydrochlorin <=> Siroheme. Siroheme + 2 H+ <=> Fe2+ + Sirohydrochlorin (R02864, EC 4.99.1.4). Catalysed by uroporphyrin-III C-methyltransferase / precorrin-2 dehydrogenase / sirohydrochlorin ferrochelatase: BG023_111335.

NAD biosynthesis, tryptophan => quinolinate => NAD (module M00912, partly present):
Step 1: L-Tryptophan <=> L-Formylkynurenine. L-Tryptophan + Oxygen <=> L-Formylkynurenine (R00678, EC 1.13.11.11). Catalysed by tryptophan 2,3-dioxygenase: BG023_11158.
Step 2: L-Formylkynurenine <=> L-Kynurenine. L-Formylkynurenine + H2O <=> Formate + L-Kynurenine (R01959, EC 3.5.1.9). Catalysed by arylformamidase: BG023_11157.
Step 3: L-Kynurenine <=> 3-Hydroxy-L-kynurenine. Reaction R01960. No gene is listed for this step.
Step 4: 3-Hydroxy-L-kynurenine <=> 3-Hydroxyanthranilate. 3-Hydroxy-L-kynurenine + H2O <=> 3-Hydroxyanthranilate + L-Alanine (R02668, EC 3.7.1.3). Catalysed by kynureninase: BG023_11156.
Step 5: 3-Hydroxyanthranilate <=> 2-Amino-3-carboxymuconate semialdehyde. Reaction R02665. No gene is listed for this step.
Step 6: 2-Amino-3-carboxymuconate semialdehyde <=> Quinolinate. Quinolinate + H2O <=> 2-Amino-3-carboxymuconate semialdehyde (R04293). Non-enzymatic.
Step 7: Quinolinate <=> Nicotinate D-ribonucleotide. Reaction R03348 (BG023_11333), as in step 3 of module M00115.
Step 8: Nicotinate D-ribonucleotide <=> Deamino-NAD+. Reaction R03005 (BG023_11473, BG023_1190, BG023_11919), as in step 4 of module M00115.
Step 9: Deamino-NAD+ <=> NAD+. Reaction R00257 (BG023_112339), as in step 5 of module M00115.

Thiamine biosynthesis, prokaryotes, AIR (+ DXP/tyrosine) => TMP/TPP (module M00127, partly present):
Step 1: Sulfur-carrier protein <=> Adenylyl-[sulfur-carrier protein]. Reaction R07459. No gene is listed for this step.
Step 2: Adenylyl-[sulfur-carrier protein] <=> Thiocarboxy-[sulfur-carrier protein]. Reaction R07461. No gene is listed for this step.
Step 3: New starting compound: L-Tyrosine <=> Iminoglycine. Reaction R10246. No gene is listed for this step.
Step 4: 1-Deoxy-D-xylulose 5-phosphate + Iminoglycine + Thiocarboxy-[sulfur-carrier protein] <=> 2-[(2R,5Z)-2-Carboxy-4-methylthiazol-5(2H)-ylidene]ethyl phosphate. 1-Deoxy-D-xylulose 5-phosphate + Iminoglycine + Thiocarboxy-[sulfur-carrier protein] <=> 2-[(2R,5Z)-2-Carboxy-4-methylthiazol-5(2H)-ylidene]ethyl phosphate + Sulfur-carrier protein + 2 H2O (R10247, EC 2.8.1.10). Catalysed by thiazole synthase: BG023_11395.
Step 5: 2-[(2R,5Z)-2-Carboxy-4-methylthiazol-5(2H)-ylidene]ethyl phosphate <=> 2-(2-Carboxy-4-methylthiazol-5-yl)ethyl phosphate. Reaction R09977. No gene is listed for this step.
Step 6: New starting compound: Aminoimidazole ribotide <=> 4-Amino-2-methyl-5-(phosphooxymethyl)pyrimidine. Aminoimidazole ribotide + S-Adenosyl-L-methionine <=> 4-Amino-2-methyl-5-(phosphooxymethyl)pyrimidine + 5'-Deoxyadenosine + L-Methionine + Formate + CO (R03472, EC 4.1.99.17). Catalysed by phosphomethylpyrimidine synthase: BG023_11934.
Step 7: 4-Amino-2-methyl-5-(phosphooxymethyl)pyrimidine <=> 4-Amino-5-hydroxymethyl-2-methylpyrimidine diphosphate. ATP + 4-Amino-2-methyl-5-(phosphooxymethyl)pyrimidine <=> ADP + 4-Amino-5-hydroxymethyl-2-methylpyrimidine diphosphate (R04509, EC 2.7.4.7). Catalysed by hydroxymethylpyrimidine/phosphomethylpyrimidine kinase: BG023_11824.
Step 8: 4-Amino-5-hydroxymethyl-2-methylpyrimidine diphosphate + 2-(2-Carboxy-4-methylthiazol-5-yl)ethyl phosphate <=> Thiamin monophosphate. 4-Amino-5-hydroxymethyl-2-methylpyrimidine diphosphate + 2-(2-Carboxy-4-methylthiazol-5-yl)ethyl phosphate <=> Thiamin monophosphate + Diphosphate + CO2 (R10712, EC 2.5.1.3). Catalysed by thiamine-phosphate pyrophosphorylase: BG023_111782, BG023_11618.
Step 9: Thiamin monophosphate <=> Thiamin diphosphate. ATP + Thiamin monophosphate <=> ADP + Thiamin diphosphate (R00617, EC 2.7.4.16). Catalysed by thiamine-monophosphate kinase: BG023_111424.

Pyridoxal phosphate biosynthesis, erythrose-4P => pyridoxal-P (module M00124, partly present):
Step 1: D-Erythrose 4-phosphate <=> 4-Phospho-D-erythronate. Reaction R01825. No gene is listed for this step.
Step 2: 4-Phospho-D-erythronate <=> 2-Oxo-3-hydroxy-4-phosphobutanoate. Reaction R04210. No gene is listed for this step.
Step 3: 2-Oxo-3-hydroxy-4-phosphobutanoate <=> O-Phospho-4-hydroxy-L-threonine. O-Phospho-4-hydroxy-L-threonine + 2-Oxoglutarate <=> 2-Oxo-3-hydroxy-4-phosphobutanoate + L-Glutamate (R05085, EC 2.6.1.52). Catalysed by phosphoserine aminotransferase: BG023_111327.
Step 4: O-Phospho-4-hydroxy-L-threonine <=> 2-Amino-3-oxo-4-phosphonooxybutyrate. O-Phospho-4-hydroxy-L-threonine + NAD+ <=> 2-Amino-3-oxo-4-phosphonooxybutyrate + NADH + H+ (R05681, EC 1.1.1.262). Catalysed by 4-hydroxythreonine-4-phosphate dehydrogenase: BG023_112444.
Step 5: 2-Amino-3-oxo-4-phosphonooxybutyrate <=> 3-Amino-2-oxopropyl phosphate. 2-Amino-3-oxo-4-phosphonooxybutyrate <=> 3-Amino-2-oxopropyl phosphate + CO2 (R07406, EC 1.1.1.262). Catalysed by 4-hydroxythreonine-4-phosphate dehydrogenase: BG023_112444.
Step 6: 3-Amino-2-oxopropyl phosphate <=> Pyridoxine phosphate. 3-Amino-2-oxopropyl phosphate + 1-Deoxy-D-xylulose 5-phosphate <=> Pyridoxine phosphate + Orthophosphate + 2 H2O (R05838, EC 2.6.99.2). Catalysed by pyridoxine 5-phosphate synthase: BG023_111452.
Step 7: Pyridoxine phosphate <=> Pyridoxal phosphate. Pyridoxine phosphate + Oxygen <=> Hydrogen peroxide + Pyridoxal phosphate (R00278, EC 1.4.3.5). Catalysed by pyridoxamine 5'-phosphate oxidase: BG023_111500, BG023_11500.

Ornithine-ammonia cycle (module M00978, partly present):
Step 1: Ammonia <=> L-Glutamine. ATP + L-Glutamate + Ammonia <=> ADP + Orthophosphate + L-Glutamine (R00253, EC 6.3.1.2). Catalysed by glutamine synthetase: BG023_111262.
Step 2: L-Glutamine <=> Carbamoyl phosphate. 2 ATP + L-Glutamine + HCO3- + H2O <=> 2 ADP + Orthophosphate + L-Glutamate + Carbamoyl phosphate (R00575, EC 6.3.5.5). Catalysed by carbamoyl-phosphate synthase large subunit: BG023_111859; carbamoyl-phosphate synthase small subunit: BG023_111857.
Step 3: Carbamoyl phosphate <=> L-Citrulline. Reaction R01398 (BG023_11179), as in step 1 of module M00844.
Step 4: L-Citrulline <=> N-(L-Arginino)succinate. Reaction R01954 (BG023_112247), as in step 2 of module M00844.
Step 5: N-(L-Arginino)succinate <=> L-Arginine. Reaction R01086 (BG023_111338), as in step 3 of module M00844.
Step 6: L-Arginine <=> CO2 + Ammonia. Reaction R13308. No gene is listed for this step.

Methylcitrate cycle (module M00982, partly present):
Step 1: Oxaloacetate + Propanoyl-CoA <=> 2-Methylcitrate. Reaction R00931. No gene is listed for this step.
Step 2: 2-Methylcitrate <=> 2-Methyl-trans-aconitate. Reaction R11263. No gene is listed for this step.
Step 3: 2-Methyl-trans-aconitate <=> (Z)-But-2-ene-1,2,3-tricarboxylate. Reaction R11264. No gene is listed for this step.
Step 4: (Z)-But-2-ene-1,2,3-tricarboxylate <=> (2S,3R)-3-Hydroxybutane-1,2,3-tricarboxylate. (2S,3R)-3-Hydroxybutane-1,2,3-tricarboxylate <=> (Z)-But-2-ene-1,2,3-tricarboxylate + H2O (R04425, EC 4.2.1.99). Catalysed by aconitate hydratase A / 2-methylisocitrate dehydratase: BG023_11796.
Step 5: (2S,3R)-3-Hydroxybutane-1,2,3-tricarboxylate <=> Succinate. (2S,3R)-3-Hydroxybutane-1,2,3-tricarboxylate <=> Pyruvate + Succinate (R00409, EC 4.1.3.30). Catalysed by isocitrate/methylisocitrate lyase: BG023_111789.
Step 6: Succinate <=> Fumarate. Reaction R02164 (BG023_112114, BG023_112051, BG023_112116, BG023_112115), as in step 8 of module M00009.
Step 7: Fumarate <=> (S)-Malate. Reaction R01082 (BG023_11408), as in step 9 of module M00009.
Step 8: (S)-Malate <=> Oxaloacetate. Reaction R00342 (BG023_112265), as in step 10 of module M00009.

Assimilatory sulfate reduction, sulfate => H2S (module M00176, partly present):
Step 1: Sulfate <=> Adenylyl sulfate. ATP + Sulfate <=> Diphosphate + Adenylyl sulfate (R00529, EC 2.7.7.4). Catalysed by bifunctional enzyme CysN/CysC: BG023_11251; sulfate adenylyltransferase subunit 2: BG023_11250.
Step 2: Adenylyl sulfate <=> 3'-Phosphoadenylyl sulfate. ATP + Adenylyl sulfate <=> ADP + 3'-Phosphoadenylyl sulfate (R00509, EC 2.7.1.25). Catalysed by bifunctional enzyme CysN/CysC: BG023_11251.
Step 3: 3'-Phosphoadenylyl sulfate <=> Sulfite. Thioredoxin + 3'-Phosphoadenylyl sulfate <=> Thioredoxin disulfide + Sulfite + Adenosine 3',5'-bisphosphate (R02021, EC 1.8.4.8). Catalysed by phosphoadenosine phosphosulfate reductase: BG023_111308.
Step 4: Sulfite <=> Hydrogen sulfide. Hydrogen sulfide + 3 NADP+ + 3 H2O <=> Sulfite + 3 NADPH + 3 H+ (R00858, EC 1.8.1.2). Catalysed by sulfite reductase (NADPH) hemoprotein beta-component: BG023_111310.

Adenine ribonucleotide degradation, AMP => Urate (module M00958, partly present):
Step 1: AMP <=> IMP. Reaction R00181. No gene is listed for this step.
Step 2: IMP <=> Inosine. IMP + H2O <=> Inosine + Orthophosphate (R01126, EC 3.1.3.5). Catalysed by 5'-nucleotidase: BG023_111071; 5'/3'-nucleotidase: BG023_112802.
Step 3: From the substrate of step 1: AMP <=> Adenosine. AMP + H2O <=> Adenosine + Orthophosphate (R00183, EC 3.1.3.5). Catalysed by 5'-nucleotidase: BG023_111071; 5'/3'-nucleotidase: BG023_112802.
Step 4: Adenosine <=> Inosine. Adenosine + H2O <=> Inosine + Ammonia (R01560, EC 3.5.4.4). Catalysed by purine-nucleoside/S-methyl-5'-thioadenosine phosphorylase / adenosine deaminase: BG023_11257.
Step 5: Inosine <=> Hypoxanthine. Inosine + Orthophosphate <=> Hypoxanthine + alpha-D-Ribose 1-phosphate (R01863, EC 2.4.2.1). Catalysed by purine-nucleoside/S-methyl-5'-thioadenosine phosphorylase / adenosine deaminase: BG023_11257.
Step 6: Hypoxanthine <=> Xanthine. Reaction R01768 or R01769. No gene is listed for this step.
Step 7: Xanthine <=> Urate. Reaction R02103 or R02107. No gene is listed for this step.

Tyrosine biosynthesis, chorismate => HPP => tyrosine (module M00025, partly present):
Step 1: Chorismate <=> Prephenate. Reaction R01715 (BG023_111555), as in step 1 of module M00024.
Step 2: Prephenate <=> 3-(4-Hydroxyphenyl)pyruvate. Prephenate + NAD+ <=> 3-(4-Hydroxyphenyl)pyruvate + CO2 + NADH + H+ (R01728, EC 1.3.1.12). Catalysed by cyclohexadieny/prephenate dehydrogenase: BG023_11710.
Step 3: 3-(4-Hydroxyphenyl)pyruvate <=> L-Tyrosine. L-Tyrosine + 2-Oxoglutarate <=> 3-(4-Hydroxyphenyl)pyruvate + L-Glutamate (R00734, EC 2.6.1.57, 2.6.1.9). Catalysed by histidinol-phosphate aminotransferase: BG023_11711; aromatic-amino-acid transaminase: BG023_112872.

C1-unit interconversion, prokaryotes (module M00140, partly present):
Step 1: Tetrahydrofolate <=> 5,10-Methylenetetrahydrofolate. 5,10-Methylenetetrahydrofolate + Glycine + H2O <=> Tetrahydrofolate + L-Serine (R00945, EC 2.1.2.1). Catalysed by glycine hydroxymethyltransferase: BG023_111851.
Step 2: 5,10-Methylenetetrahydrofolate <=> 5,10-Methenyltetrahydrofolate. 5,10-Methylenetetrahydrofolate + NADP+ <=> 5,10-Methenyltetrahydrofolate + NADPH (R01220, EC 1.5.1.5). Catalysed by methylenetetrahydrofolate dehydrogenase (NADP+) / methenyltetrahydrofolate cyclohydrolase: BG023_11664.
Step 3: 5,10-Methenyltetrahydrofolate <=> 10-Formyltetrahydrofolate. 5,10-Methenyltetrahydrofolate + H2O <=> 10-Formyltetrahydrofolate + H+ (R01655, EC 3.5.4.9). Catalysed by methylenetetrahydrofolate dehydrogenase (NADP+) / methenyltetrahydrofolate cyclohydrolase: BG023_11664.
Step 4: 10-Formyltetrahydrofolate <=> Tetrahydrofolate. Reaction R00943. No gene is listed for this step.

Tyrosine degradation, tyrosine => homogentisate (module M00044, partly present):
Step 1: L-Tyrosine <=> 3-(4-Hydroxyphenyl)pyruvate. Reaction R00734 (BG023_11711, BG023_112872), as in step 3 of module M00025.
Step 2: 3-(4-Hydroxyphenyl)pyruvate <=> Homogentisate. 3-(4-Hydroxyphenyl)pyruvate + Oxygen <=> Homogentisate + CO2 (R02521, EC 1.13.11.27). Catalysed by 4-hydroxyphenylpyruvate dioxygenase: BG023_11771.
Step 3: Homogentisate <=> 4-Maleylacetoacetate. Reaction R02519. No gene is listed for this step.
Step 4: 4-Maleylacetoacetate <=> 4-Fumarylacetoacetate. Reaction R03181. No gene is listed for this step.
Step 5: 4-Fumarylacetoacetate <=> Acetoacetate + Fumarate. Acetoacetate + Fumarate <=> 4-Fumarylacetoacetate + H2O (R01364, EC 3.7.1.2). Catalysed by fumarylacetoacetate (FAA) hydrolase: BG023_112495.

Pantothenate biosynthesis, valine/L-aspartate => pantothenate (module M00119, partly present):
Step 1: L-Valine <=> 3-Methyl-2-oxobutanoic acid. Reaction R01214 (BG023_112330), as in step 5 of module M00019.
Step 2: 3-Methyl-2-oxobutanoic acid <=> 2-Dehydropantoate. 5,10-Methylenetetrahydrofolate + 3-Methyl-2-oxobutanoic acid + H2O <=> Tetrahydrofolate + 2-Dehydropantoate (R01226, EC 2.1.2.11). Catalysed by 3-methyl-2-oxobutanoate hydroxymethyltransferase: BG023_111798.
Step 3: 2-Dehydropantoate <=> (R)-Pantoate. Reaction R02472. No gene is listed for this step.
Step 4: New starting compound: L-Aspartate <=> beta-Alanine. Reaction R00489. No gene is listed for this step.
Step 5: (R)-Pantoate + beta-Alanine <=> Pantothenate. ATP + (R)-Pantoate + beta-Alanine <=> AMP + Diphosphate + Pantothenate (R02473, EC 6.3.2.1). Catalysed by pantoate--beta-alanine ligase: BG023_11226.

Isoleucine biosynthesis, pyruvate => 2-oxobutanoate (module M00535, partly present):
Step 1: Pyruvate <=> (R)-2-Methylmalate. Reaction R07399. No gene is listed for this step.
Step 2: (R)-2-Methylmalate <=> 2-Methylmaleate. (R)-2-Methylmalate <=> 2-Methylmaleate + H2O (R03896, EC 4.2.1.35). Catalysed by 3-isopropylmalate/(R)-2-methylmalate dehydratase large subunit: BG023_112629; 3-isopropylmalate/(R)-2-methylmalate dehydratase small subunit: BG023_112631.
Step 3: 2-Methylmaleate <=> D-erythro-3-Methylmalate. 2-Methylmaleate + H2O <=> D-erythro-3-Methylmalate (R03898, EC 4.2.1.35). Catalysed by 3-isopropylmalate/(R)-2-methylmalate dehydratase large subunit: BG023_112629; 3-isopropylmalate/(R)-2-methylmalate dehydratase small subunit: BG023_112631.
Step 4: D-erythro-3-Methylmalate <=> 2-Oxobutanoate. 2-Oxobutanoate + CO2 + NADH + H+ <=> D-erythro-3-Methylmalate + NAD+ (R00994, EC 1.1.1.85). Catalysed by 3-isopropylmalate dehydrogenase: BG023_112322.

Arginine succinyltransferase pathway, arginine => glutamate (module M00879, partly present):
Step 1: L-Arginine <=> N2-Succinyl-L-arginine. Succinyl-CoA + L-Arginine <=> CoA + N2-Succinyl-L-arginine (R00832, EC 2.3.1.109). Catalysed by arginine N-succinyltransferase: BG023_112449.
Step 2: N2-Succinyl-L-arginine <=> N2-Succinyl-L-ornithine. N2-Succinyl-L-arginine + 2 H2O <=> N2-Succinyl-L-ornithine + CO2 + 2 Ammonia (R04189, EC 3.5.3.23). Catalysed by succinylarginine dihydrolase: BG023_112450.
Step 3: N2-Succinyl-L-ornithine <=> N-Succinyl-L-glutamate 5-semialdehyde. Reaction R04217. No gene is listed for this step.
Step 4: N-Succinyl-L-glutamate 5-semialdehyde <=> N-Succinyl-L-glutamate. N-Succinyl-L-glutamate 5-semialdehyde + NAD+ + H2O <=> N-Succinyl-L-glutamate + NADH + H+ (R05049, EC 1.2.1.71). Catalysed by succinylglutamic semialdehyde dehydrogenase: BG023_111480.
Step 5: N-Succinyl-L-glutamate <=> L-Glutamate. Reaction R00411. No gene is listed for this step.

Thiamine salvage pathway, HMP/HET => TMP (module M00899, partly present):
Step 1: 5-(2-Hydroxyethyl)-4-methylthiazole <=> 4-Methyl-5-(2-phosphooxyethyl)thiazole. Reaction R04448. No gene is listed for this step.
Step 2: New starting compound: 4-Amino-5-hydroxymethyl-2-methylpyrimidine <=> 4-Amino-2-methyl-5-(phosphooxymethyl)pyrimidine. ATP + 4-Amino-5-hydroxymethyl-2-methylpyrimidine <=> ADP + 4-Amino-2-methyl-5-(phosphooxymethyl)pyrimidine (R03471, EC 2.7.1.49). Catalysed by hydroxymethylpyrimidine/phosphomethylpyrimidine kinase: BG023_11824.
Step 3: 4-Amino-2-methyl-5-(phosphooxymethyl)pyrimidine <=> 4-Amino-5-hydroxymethyl-2-methylpyrimidine diphosphate. Reaction R04509 (BG023_11824), as in step 7 of module M00127.
Step 4: 4-Amino-5-hydroxymethyl-2-methylpyrimidine diphosphate + 4-Methyl-5-(2-phosphooxyethyl)thiazole <=> Thiamin monophosphate. 4-Amino-5-hydroxymethyl-2-methylpyrimidine diphosphate + 4-Methyl-5-(2-phosphooxyethyl)thiazole <=> Diphosphate + Thiamin monophosphate (R03223, EC 2.5.1.3). Catalysed by thiamine-phosphate pyrophosphorylase: BG023_111782, BG023_11618.

Okenone biosynthesis, bacteria, lycopene => okenone (module M01043, partly present):
Step 1: Lycopene <=> gamma-Carotene. Reaction R05341 (BG023_11928), as in step 1 of module M01045.
Step 2: gamma-Carotene <=> 1'-Hydroxy-gamma-carotene. gamma-Carotene + H2O <=> 1'-Hydroxy-gamma-carotene (R07516, EC 4.2.1.131). Catalysed by carotenoid 1,2-hydratase: BG023_112666.
Step 3: 1'-Hydroxy-gamma-carotene <=> 1'-Hydroxy-1',2'-dihydro-beta,psi-caroten-4'-one. Reaction R12752. No gene is listed for this step.
Step 4: 1'-Hydroxy-1',2'-dihydro-beta,psi-caroten-4'-one <=> Thiothece-474. 1'-Hydroxy-1',2'-dihydro-beta,psi-caroten-4'-one + S-Adenosyl-L-methionine <=> Thiothece-474 + S-Adenosyl-L-homocysteine (R12753, EC 2.1.1.210). Catalysed by demethylspheroidene O-methyltransferase: BG023_112668.
Step 5: Thiothece-474 <=> Okenone. Reaction R07849. No gene is listed for this step.

C10-C20 isoprenoid biosynthesis, bacteria (module M00364, partly present):
Step 1: Dimethylallyl diphosphate + Isopentenyl diphosphate <=> Geranyl diphosphate. Dimethylallyl diphosphate + Isopentenyl diphosphate <=> Diphosphate + Geranyl diphosphate (R01658, EC 2.5.1.1). Catalysed by farnesyl diphosphate synthase: BG023_111835.
Step 2: Geranyl diphosphate + Isopentenyl diphosphate <=> trans,trans-Farnesyl diphosphate. Geranyl diphosphate + Isopentenyl diphosphate <=> Diphosphate + trans,trans-Farnesyl diphosphate (R02003, EC 2.5.1.10). Catalysed by farnesyl diphosphate synthase: BG023_111835.
Step 3: trans,trans-Farnesyl diphosphate + Isopentenyl diphosphate <=> Geranylgeranyl diphosphate. Reaction R02061. No gene is listed for this step.

Methionine degradation (module M00035, partly present):
Step 1: L-Methionine <=> S-Adenosyl-L-methionine. Orthophosphate + Diphosphate + S-Adenosyl-L-methionine <=> ATP + L-Methionine + H2O (R00177, EC 2.5.1.6). Catalysed by S-adenosylmethionine synthetase: BG023_111082, BG023_11134.
Step 2: S-Adenosyl-L-methionine <=> S-Adenosyl-L-homocysteine. Reaction R04858. No gene is listed for this step.
Step 3: S-Adenosyl-L-homocysteine <=> L-Homocysteine. S-Adenosyl-L-homocysteine + H2O <=> Adenosine + L-Homocysteine (R00192, EC 3.13.2.1). Catalysed by adenosylhomocysteinase: BG023_111725.
Step 4: L-Serine + L-Homocysteine <=> L-Cystathionine. Reaction R01290. No gene is listed for this step.

Ceramide biosynthesis (module M00094, partly present):
Step 1: Palmitoyl-CoA + L-Serine <=> 3-Dehydrosphinganine. Palmitoyl-CoA + L-Serine <=> 3-Dehydrosphinganine + CoA + CO2 (R01281, EC 2.3.1.50). Catalysed by serine palmitoyltransferase: BG023_11172.
Step 2: 3-Dehydrosphinganine <=> Sphinganine. Reaction R02978. No gene is listed for this step.
Step 3: Sphinganine <=> Dihydroceramide. Reaction R06517. No gene is listed for this step.
Step 4: Dihydroceramide <=> N-Acylsphingosine. Dihydroceramide + 2 Ferrocytochrome b5 + Oxygen + 2 H+ <=> N-Acylsphingosine + 2 Ferricytochrome b5 + 2 H2O (R06519, EC 1.14.19.17). Catalysed by sphingolipid 4-desaturase/C4-monooxygenase: BG023_111685.

UDP-L-FucNAc biosynthesis, UDP-GlcNAc => UDP-L-FucNAc (module M00923, partly present):
Step 1: UDP-N-acetyl-alpha-D-glucosamine <=> UDP-2-acetamido-2,6-dideoxy-beta-L-arabino-hexos-4-ulose. UDP-N-acetyl-alpha-D-glucosamine <=> UDP-2-acetamido-2,6-dideoxy-beta-L-arabino-hexos-4-ulose + H2O (R09697, EC 4.2.1.115). Catalysed by UDP-N-acetylglucosamine 4,6-dehydratase: BG023_111106.
Step 2: UDP-2-acetamido-2,6-dideoxy-beta-L-arabino-hexos-4-ulose <=> UDP-2-acetamido-2,6-dideoxy-beta-L-lyxo-4-hexulose. Reaction R12553. No gene is listed for this step.
Step 3: UDP-2-acetamido-2,6-dideoxy-beta-L-lyxo-4-hexulose <=> UDP-2-acetamido-2,6-dideoxy-beta-L-talose. Reaction R12552. No gene is listed for this step.
Step 4: UDP-2-acetamido-2,6-dideoxy-beta-L-talose <=> UDP-N-acetyl-beta-L-fucosamine (R10676, EC 5.1.3.28). Catalysed by UDP-N-acetyl-L-fucosamine synthase: BG023_111104.

Guanine ribonucleotide degradation, GMP => Urate (module M00959, partly present):
Step 1: GMP <=> Guanosine. GMP + H2O <=> Guanosine + Orthophosphate (R01227, EC 3.1.3.5). Catalysed by 5'-nucleotidase: BG023_111071; 5'/3'-nucleotidase: BG023_112802.
Step 2: Guanosine <=> Guanine. Guanosine + Orthophosphate <=> Guanine + alpha-D-Ribose 1-phosphate (R02147, EC 2.4.2.1). Catalysed by purine-nucleoside/S-methyl-5'-thioadenosine phosphorylase / adenosine deaminase: BG023_11257.
Step 3: Guanine <=> Xanthine. Reaction R01676. No gene is listed for this step.
Step 4: Xanthine <=> Urate. Reaction R02103 or R02107. No gene is listed for this step.

UDP-GalNAcA biosynthesis, UDP-GlcNAc => UDP-GalNAcA (module M01036, partly present):
Step 1: UDP-N-acetyl-alpha-D-glucosamine <=> UDP-N-acetyl-2-amino-2-deoxy-D-glucuronate. UDP-N-acetyl-alpha-D-glucosamine + 2 NAD+ + H2O <=> UDP-N-acetyl-2-amino-2-deoxy-D-glucuronate + 2 NADH + 2 H+ (R00421, EC 1.1.1.136). Catalysed by UDP-N-acetyl-D-glucosamine/UDP-N-acetyl-D-galactosamine dehydrogenase: BG023_111113.
